alpha_day_RS_test_DM (Subasree514/Flux_Simulations): genome-scale metabolic model of an organism or community that the file does not name
File alpha_day_RS_test_DM.mat in the GitHub repository Subasree514/Flux_Simulations.

The model has 1172 reactions, 1130 metabolites and 0 genes. Metabolites by compartment: cytosol 376, compartment p 327, mitochondrion 147, compartment x 93, vacuole 64, extracellular space 50, nucleus 23, endoplasmic reticulum 21, cell 10, Golgi apparatus 9, mc 4, mi 4, compartment i 1, compartment l 1.
The model file names no subsystems; reactions are grouped by the subsystem or pathway that their identifiers have in BiGG, VMH, KEGG or MetaCyc, so a group may be only a fragment of its pathway.

Subsystems (reactions, genes):
- Reactions with no subsystem: 816, 0
- Transport: 291, 0
- RS demand: 40, 0
- Exchange and demand reactions: 25, 0

Biomass reaction AraCoreBiomass: 0.0963597 4-AMINO-BUTYRATE [cytosol] + 0.88 CAII [vacuole] + 5.24035 CELLULOSE [cytosol] + 0.263721 Citrate [cytosol] + 0.00569181 Fumarate [cytosol] + 0.348854 L-Glutamine [cytosol] + 0.317162 L-Glutamate [cytosol] + 0.352527 GLYCEROL-3P [cytosol] + 1.8 KI [vacuole] + 0.455158 L-ALPHA-ALANINE [cytosol] + 0.0936481 L-ASPARTATE [cytosol] + 0.429659 L-Malate [cytosol] + 0.58 MGII [vacuole] + 0.771152 Palmitate [cytosol] + 0.737378 STARCH [compartment p] + 0.140571 Sucrose [cytosol] + 0.066457 Succinate [cytosol] + 1.13494 XYLAN [cytosol] + 0.45611 pALA [cytosol] + 0.248709 pARG [cytosol] + 0.244231 pASN [cytosol] + 0.244231 pASP [cytosol] + 0.29439 pGLN [cytosol] + 0.29439 pGLU [cytosol] + 0.206566 pGLY [cytosol] + 0.0787758 pHIS [cytosol] + 0.164931 pILE [cytosol] + 0.359404 pLEU [cytosol] + 0.256442 pLYS [cytosol] + 0.108684 pMET [cytosol] + 0.237379 pPHE [cytosol] + 0.364526 pSER [cytosol] + 0.206566 pTHR [cytosol] + 0.165404 pTYR [cytosol] + 0.312042 pVAL [cytosol] =>